Organism: Escherichia coli O157:H7
Category: Metabolite Pathway / Metabolic
Propagated by homology from SMP0641517

Summary:
Phospholipids are membrane components in E. coli. The major phospholipids of E. coli are phosphatidylethanolamine, phosphatidylglycerol, and cardiolipin. All phospholipids contain sn-glycerol-3-phosphate esterified with fatty acids at the sn-1 and sn-2 positions. The reaction starts from a glycerone phosphate (dihydroxyacetone phosphate) produced in glycolysis. The glycerone phosphate is transformed into an sn-glycerol 3-phosphate (glycerol 3 phosphate) by NADPH-driven glycerol-3-phosphate dehydrogenase. sn-Glycerol 3-phosphate is transformed to a 1-acyl-sn-glycerol 3-phosphate (lysophosphatidic acid). This can be achieved by an sn-glycerol-3-phosphate acyltransferase that interacts either with a long-chain acyl-CoA or with an acyl-[acp]. The 1-acyl-sn-glycerol 3-phosphate is transformed into a 1,2-diacyl-sn-glycerol 3-phosphate (phosphatidic acid) through a 1-acylglycerol-3-phosphate O-acyltransferase. This compound is then converted into a CPD-diacylglycerol through a CTP phosphatidate cytididyltransferase. CPD-diacylglycerol can be transformed either into an L-1-phosphatidylserine or an L-1-phosphatidylglycerol-phosphate through a phosphatidylserine synthase or a phosphatidylglycerophosphate synthase, respectively. The L-1-phosphatidylserine transforms into L-1-phosphatidylethanolamine through a phosphatidylserine decarboxylase. On the other hand, L-1-phosphatidylglycerol-phosphate gets transformed into an L-1-phosphatidyl-glycerol through a phosphatidylglycerophosphatase. These 2 products combine to produce a cardiolipin and an ethanolamine. The L-1 phosphatidyl-glycerol can also interact with cardiolipin synthase resulting in a glycerol and a cardiolipin.

References:
PMID 8041620, PMID 9278503, PMID 16738553, PMID 10074094, PMID 6251087, PMID 6997313, PMID 1557036, PMID 2995358

Pathway: Cardiolipin Biosynthesis CL(17:0cycw7/16:1(9Z)/14:0/16:1(9Z)) (SMP0676331)